Cardiolipin Biosynthesis CL(18:0/18:1(9Z)/22:5(4Z,7Z,10Z,13Z,16Z)/18:4(6Z,9Z,12Z,15Z)) (SMP0212604)

Organism: Homo sapiens
Category: Metabolite Pathway / Metabolic

Summary:
Cardiolipin (CL) is an important component of the inner mitochondrial membrane where it constitutes about 20% of the total lipid composition. It is essential for the optimal function of numerous enzymes that are involved in mitochondrial energy metabolism (Wikipedia). Cardiolipin biosynthesis occurs mainly in the mitochondria, but there also exists an alternative synthesis route for CDP-diacylglycerol that takes place in the endoplasmic reticulum. This second route may supplement this pathway. All membrane-localized enzymes are coloured dark green in the image. First, dihydroxyacetone phosphate (or glycerone phosphate) from glycolysis is used by the cytosolic enzyme glycerol-3-phosphate dehydrogenase [NAD(+)] to synthesize sn-glycerol 3-phosphate. Second, the mitochondrial outer membrane enzyme glycerol-3-phosphate acyltransferase esterifies an acyl-group to the sn-1 position of sn-glycerol 3-phosphate to form 1-acyl-sn-glycerol 3-phosphate (lysophosphatidic acid or LPA). Third, the enzyme 1-acyl-sn-glycerol-3-phosphate acyltransferase converts LPA into phosphatidic acid (PA or 1,2-diacyl-sn-glycerol 3-phosphate) by esterifying an acyl-group to the sn-2 position of the glycerol backbone. PA is then transferred to the inner mitochondrial membrane to continue cardiolipin synthesis. Fourth, magnesium-dependent phosphatidate cytidylyltransferase catalyzes the conversion of PA into CDP-diacylglycerol. Fifth, CDP-diacylglycerol--glycerol-3-phosphate 3-phosphatidyltransferase synthesizes phosphatidylglycerophosphate (PGP). Sixth, phosphatidylglycerophosphatase and protein-tyrosine phosphatase dephosphorylates PGP to form phosphatidylglycerol (PG). Last, cardiolipin synthase catalyzes the synthesis of cardiolipin by transferring a phosphatidyl group from a second CDP-diacylglycerol to PG. It requires a divalent metal cation cofactor.

Reactions among these elements:
1. Dihydroxyacetone phosphate + NADH => Glycerol 3-phosphate + NAD; catalyst: Glycerol-3-phosphate dehydrogenase [NAD(+)], cytoplasmic (GPD1)
2. LysoPA(18:0/0:0) + Oleoyl-CoA => PA(18:0/18:1(9Z)) + Coenzyme A; catalyst: 1-Acyl-sn-glycerol-3-phosphate acyltransferase epsilon (AGPAT5)
3. Cytidine triphosphate + PA(18:0/18:1(9Z)) => Pyrophosphate + CDP-DG(18:0/18:1(9Z)); catalyst: Phosphatidate cytidylyltransferase 2 (CDS2)
4. CDP-DG(18:0/18:1(9Z)) + Glycerol 3-phosphate => PGP(18:0/18:1(9Z)) + Cytidine monophosphate; catalyst: CDP-diacylglycerol--glycerol-3-phosphate 3-phosphatidyltransferase, mitochondrial (PGS1)

Proteins:
Glycerol-3-phosphate dehydrogenase [NAD(+)], cytoplasmic (GPD1, P21695); 1-Acyl-sn-glycerol-3-phosphate acyltransferase epsilon (AGPAT5, Q9NUQ2); Phosphatidate cytidylyltransferase 2 (CDS2, O95674); CDP-diacylglycerol--glycerol-3-phosphate 3-phosphatidyltransferase, mitochondrial (PGS1, Q32NB8); Phosphatidylglycerophosphatase and protein-tyrosine phosphatase 1 (PTPMT1, Q8WUK0); Cardiolipin synthase (CRLS1, Q9UJA2); Glycerol-3-phosphate acyltransferase

Genes in the diagram:
GPAM

Metabolites:
CDP-DG(18:0/18:1(9Z)); Coenzyme A; Cytidine monophosphate; Cytidine triphosphate; Dihydroxyacetone phosphate; Glycerol 3-phosphate; Heptadecanoyl-CoA; Hydrogen Ion; LysoPA(18:0/0:0); NAD; NADH; Oleoyl-CoA; PA(18:0/18:1(9Z)); PG(16:0/16:0); PGP(18:0/18:1(9Z)); Phosphate; Pyrophosphate; Water

References:
PMID 16678169, PMID 21173190, PMID 22409430, PMID 18238778, PMID 24549054, PMID 7772607, PMID 14702039, PMID 17974005